A KEGG organism pathway
Organism: Vreelandella sp. SM1641 (Prokaryotes > Bacteria > other Gammaproteobacteria > Vreelandella)
Derived from the reference map by orthology, which does not show that the pathway is active here.

Reaction sequence 1:
Step 1: Sulfate => Adenylyl sulfate. ATP + Sulfate <=> Diphosphate + Adenylyl sulfate (R00529, EC 2.7.7.4). Catalysed by bifunctional enzyme CysN/CysC: cysN (V8F66_07010); sulfate adenylyltransferase subunit 1: cysN (V8F66_07795); sulfate adenylyltransferase subunit 2: cysD (V8F66_07005), cysD (V8F66_07790).
Step 2: Adenylyl sulfate => 3'-Phosphoadenylyl sulfate. ATP + Adenylyl sulfate <=> ADP + 3'-Phosphoadenylyl sulfate (R00509, EC 2.7.1.25). Catalysed by bifunctional enzyme CysN/CysC: cysN.
Step 3: 3'-Phosphoadenylyl sulfate => Sulfite. Thioredoxin + 3'-Phosphoadenylyl sulfate <=> Thioredoxin disulfide + Sulfite + Adenosine 3',5'-bisphosphate (R02021, EC 1.8.4.8). Catalysed by phosphoadenosine phosphosulfate reductase: V8F66_07410.
Step 4: Sulfite => Hydrogen sulfide. Hydrogen sulfide + 3 NADP+ + 3 H2O <=> Sulfite + 3 NADPH + 3 H+ (R00858, EC 1.8.1.2). Catalysed by sulfite reductase (NADPH) hemoprotein beta-component: V8F66_10845.

Further reactions:
Thiosulfate => Tetrathionate. 2 Thiosulfate + 2 Ferricytochrome c <=> Tetrathionate + 2 Ferrocytochrome c (R00029, EC 1.8.2.2). Catalysed by thiosulfate dehydrogenase: V8F66_06625.
Thiosulfate => Sulfate. Thiosulfate + 5 H2O + 8 Ferricytochrome c <=> 2 Sulfate + 8 Ferrocytochrome c + 10 H+ (R10151). Catalysed by sulfur-oxidizing protein SoxY: V8F66_19320.
Links Tetrathionate and Thiosulfate. Tetrathionate + 2 e- <=> 2 Thiosulfate (R10150). Catalysed by tetrathionate reductase subunit A: V8F66_11035; tetrathionate reductase subunit B: dsrO (V8F66_11025); tetrathionate reductase subunit C: nrfD (V8F66_11030).

The pathway described above: Sulfur cycle - Vreelandella sp. SM1641
KEGG pathway vrs01320
Class: Pathway map

Sulfur is one of the six most common chemical elements CHNOPS that constitute living organisms. This map shows a biogeochemical cycle of sulfur compounds and how different microorganisms are responsible for chemical transformations under different environments including atmospheric, hydrospheric and lithospheric environments. Details of chemical reactions and responsible enzymes are shown in map00920 for Sulfur metabolism. Here chemical transformations are represented by KEGG modules, including sulfur reduction from elemental sulfur to hydrogen sulfide by sulfur-reducing bacteria and archaea, sulfide oxidation from hydrogen sulfide to elemental sulfur by sulfur-oxidizing phototrophs, sulfur oxidataion from thiosulfate to sulfate by sulfur-oxidizing chemotrophs, dissimilatory sulfate reduction by sulfate-reducing bacteria and archaea, and assimilatory sulfate reduction by both prokaryotes and eukaryotes excluding animals.
